Cardiolipin Biosynthesis CL(22:6(4Z,7Z,10Z,13Z,16Z,19Z)/18:1(9Z)/14:0/16:0) (SMP0701294)

Organism: Rattus norvegicus
Category: Metabolite Pathway / Metabolic
Propagated by homology from SMP0241596

Summary:
Cardiolipin (CL) is an important component of the inner mitochondrial membrane where it constitutes about 20% of the total lipid composition. It is essential for the optimal function of numerous enzymes that are involved in mitochondrial energy metabolism (Wikipedia). Cardiolipin biosynthesis occurs mainly in the mitochondria, but there also exists an alternative synthesis route for CDP-diacylglycerol that takes place in the endoplasmic reticulum. This second route may supplement this pathway. All membrane-localized enzymes are coloured dark green in the image. First, dihydroxyacetone phosphate (or glycerone phosphate) from glycolysis is used by the cytosolic enzyme glycerol-3-phosphate dehydrogenase [NAD(+)] to synthesize sn-glycerol 3-phosphate. Second, the mitochondrial outer membrane enzyme glycerol-3-phosphate acyltransferase esterifies an acyl-group to the sn-1 position of sn-glycerol 3-phosphate to form 1-acyl-sn-glycerol 3-phosphate (lysophosphatidic acid or LPA). Third, the enzyme 1-acyl-sn-glycerol-3-phosphate acyltransferase converts LPA into phosphatidic acid (PA or 1,2-diacyl-sn-glycerol 3-phosphate) by esterifying an acyl-group to the sn-2 position of the glycerol backbone. PA is then transferred to the inner mitochondrial membrane to continue cardiolipin synthesis. Fourth, magnesium-dependent phosphatidate cytidylyltransferase catalyzes the conversion of PA into CDP-diacylglycerol. Fifth, CDP-diacylglycerol--glycerol-3-phosphate 3-phosphatidyltransferase synthesizes phosphatidylglycerophosphate (PGP). Sixth, phosphatidylglycerophosphatase and protein-tyrosine phosphatase dephosphorylates PGP to form phosphatidylglycerol (PG). Last, cardiolipin synthase catalyzes the synthesis of cardiolipin by transferring a phosphatidyl group from a second CDP-diacylglycerol to PG. It requires a divalent metal cation cofactor.

References:
PMID 15057822, PMID 22673903, PMID 15489334, PMID 15632090